One subsystem of Gut microbiome atlas model msp_0625, a genome-scale metabolic model of Firmicutes bacterium CAG:646 (metagenomic species pangenome msp_0625): 3 reactions.
The model file names no subsystems; reactions are grouped by the subsystem or pathway that their identifiers have in BiGG, VMH, KEGG or MetaCyc, so a group may be only a fragment of its pathway.

reaction | equation | compartment | EC | gene rule | PMID
L-Lysine carboxy-lyase | L-Lysine + H+ => CO2 + Cadaverine | cytosol | 4.1.1.18 | - | -
4-Trimethylammoniobutanal:NAD+ 1-oxidoreductase | H2O + NAD + 4-Trimethylammoniobutanal => NADH + 2 H+ + gamma-butyrobetaine | cytosol | 1.2.1.3, 1.2.1.47 | - | -
5,10-Methylenetetrahydrofolate:glycine hydroxymethyltransferase | Glycine + 4-Trimethylammoniobutanal <=> 3-Hydroxy-N6,N6,N6-trimethyl-L-lysine | cytosol | 2.1.2.1, 4.1.2.- | - | -

Subsystem: Lysine degradation